One subsystem of 1262748.0 (lanl/friendlyNets), a genome-scale metabolic model of Bacteroides sp. CAG:709: 16 reactions and 17 genes.
The model file names no subsystems; reactions are grouped by the subsystem or pathway that their identifiers have in BiGG, VMH, KEGG or MetaCyc, so a group may be only a fragment of its pathway.

reaction | equation | compartment | EC | gene rule | PMID
ATP:L-aspartate 4-phosphotransferase | ATP + L-Aspartate <=> 4-Phospho-L-aspartate + ADP | cytosol | 2.7.2.4 | CDA96633.1 or CDA96214.1 | -
L-Aspartate-4-semialdehyde:NADP+ oxidoreductase (phosphorylating) | NADPH + H+ + 4-Phospho-L-aspartate => NADP + Phosphate + L-Aspartate4-semialdehyde | cytosol | 1.2.1.11 | CDA96624.1 | -
L-Homoserine:NAD+ oxidoreductase | L-Homoserine + NAD <=> NADH + H+ + L-Aspartate4-semialdehyde | cytosol | 1.1.1.3 | CDA96633.1 | -
L-Homoserine:NADP+ oxidoreductase | NADP + L-Homoserine <=> NADPH + H+ + L-Aspartate4-semialdehyde | cytosol | 1.1.1.3 | CDA96633.1 | -
ATP:(R)-glycerate 3-phosphotransferase | Glycerate + ATP => 3-Phosphoglycerate + ADP + H+ | cytosol | 2.7.1.31 | CDA93596.1 | -
3-Phospho-D-glycerate:NAD+ 2-oxidoreductase | NAD + 3-Phosphoglycerate <=> 3-Phosphonooxypyruvate + NADH + H+ | cytosol | 1.1.1.95 | CDA92837.1 or CDA95305.1 | -
3-Phosphoserine:2-oxoglutarate aminotransferase | phosphoserine + 2-Oxoglutarate <=> L-Glutamate + 3-Phosphonooxypyruvate | cytosol | 2.6.1.52 | CDA95306.1 | -
L-Threonine:NAD+ oxidoreductase | NAD + L-Threonine <=> L-2-Amino-acetoacetate + NADH + H+ | cytosol | 1.1.1.103 | CDA96509.1 | -
choline dehydrogenase | NAD + Choline <=> Betaine aldehyde + NADH + H+ | cytosol | 1.1.1.1 | CDA96448.1 | -
Acetyl-CoA:glycine C-acetyltransferase | Acetyl-CoA + Glycine => CoA + L-2-Amino-acetoacetate | cytosol | 2.3.1.29 | CDA95754.1 or CDA96508.1 | -
O-phospho-L-serine phosphohydrolase | H2O + phosphoserine => Phosphate + L-Serine | cytosol | 3.1.3.3 | - | -
L-serine ammonia-lyase | L-Serine => Pyruvate + NH3 | cytosol | 4.2.1.13, 4.3.1.17, 4.3.1.19 | CDA96853.1 and CDA96853.1 | -
Succinyl-CoA:glycine C-succinyl-transferase(decarboxylating) | Glycine + H+ + Succinyl-CoA => CoA + CO2 + 5-Aminolevulinate | cytosol | 2.3.1.37 | - | -
dihydrolipoylprotein:NAD+ oxidoreductase | Dihydrolipolprotein + NAD <=> Lipoylprotein + NADH + H+ | cytosol | 1.8.1.4 | CDA93522.1 | -
glycine:lipoylprotein oxidoreductase (decarboxylating and acceptor-aminomethylating) | Glycine + H+ + Lipoylprotein => S-Aminomethyldihydrolipoylprotein + CO2 | cytosol | 1.4.4.2 | CDA93531.1 or CDA93530.1 | -
S-aminomethyldihydrolipoylprotein:(6S)-tetrahydrofolate aminomethyltransferase (ammonia-forming) | Tetrahydrofolate + S-Aminomethyldihydrolipoylprotein => NH3 + 5-10-Methylenetetrahydrofolate + Dihydrolipolprotein | cytosol | 2.1.2.10 | CDA93539.1 and CDA93540.1 | -

Genes: CDA96853.1, CDA93522.1, CDA96633.1, CDA96214.1, CDA93596.1, CDA96624.1, CDA93531.1, CDA93530.1, CDA92837.1, CDA95305.1, CDA93539.1, CDA93540.1, CDA96509.1, CDA96448.1, CDA95754.1, CDA96508.1, CDA95306.1

Subsystem: Glycine, serine and threonine metabolism